# Metabolic pathways - Methanosarcina acetivorans (part 4 of 5)
KEGG pathway mac01100
Organism: Methanosarcina acetivorans (Prokaryotes > Archaea > Methanobacteriota > Methanosarcina)
Derived from the reference map by orthology, which does not show that the pathway is active here.

## Further reactions
- 2-Oxoglutarate <=> L-Glutamate. L-Glutamate + NADP+ + H2O <=> 2-Oxoglutarate + Ammonia + NADPH + H+ (R00248, EC 1.4.1.13, 1.4.1.3). Catalysed by glutamate dehydrogenase (NAD(P)+): gdhA (MA_3169); glutamate synthase (NADPH) small chain: gltD (MA_3787).
- 7,8-Dihydroneopterin 3'-triphosphate <=> 7,8-Dihydroneopterin. 7,8-Dihydroneopterin 3'-triphosphate + 3 H2O <=> 7,8-Dihydroneopterin + 3 Orthophosphate (R04620, EC 3.1.3.1). Catalysed by alkaline phosphatase: phoA (MA_4354).
- 7,8-Dihydroneopterin <=> 6-(Hydroxymethyl)-7,8-dihydropterin. 7,8-Dihydroneopterin <=> Glycolaldehyde + 6-(Hydroxymethyl)-7,8-dihydropterin (R03504, EC 4.1.2.25). Catalysed by dihydroneopterin aldolase: MA_0117.
- 6-(Hydroxymethyl)-7,8-dihydropterin <=> 6-Hydroxymethyl-7,8-dihydropterin diphosphate. ATP + 6-(Hydroxymethyl)-7,8-dihydropterin <=> AMP + 6-Hydroxymethyl-7,8-dihydropterin diphosphate (R03503, EC 2.7.6.3). Catalysed by 2-amino-4-hydroxy-6-hydroxymethyldihydropteridine diphosphokinase: MA_2430.
- 6-(Hydroxymethyl)-7,8-dihydropterin <=> Dihydropteroate. 6-(Hydroxymethyl)-7,8-dihydropterin + 4-Aminobenzoate <=> Dihydropteroate + H2O (R03066, EC 2.5.1.15). Catalysed by dihydropteroate synthase: dhpS (MA_3516).
- 6-Hydroxymethyl-7,8-dihydropterin diphosphate <=> Dihydropteroate. 6-Hydroxymethyl-7,8-dihydropterin diphosphate + 4-Aminobenzoate <=> Diphosphate + Dihydropteroate (R03067, EC 2.5.1.15). Catalysed by dihydropteroate synthase: dhpS.
- L-Methionine <=> S-Adenosyl-L-methionine. Orthophosphate + Diphosphate + S-Adenosyl-L-methionine <=> ATP + L-Methionine + H2O (R00177, EC 2.5.1.6). Catalysed by S-adenosylmethionine synthetase: mat (MA_0216), mat (MA_0962).
- S-Methyl-5-thio-D-ribose 1-phosphate <=> S-Methyl-5-thio-D-ribulose 1-phosphate (R04420, EC 5.3.1.23). Catalysed by methylthioribose-1-phosphate isomerase: eif2B1 (MA_0076).
- 5-Oxopentanoate <=> Glutarate. 5-Oxopentanoate + NAD+ + H2O <=> Glutarate + NADH + H+ (R02401, EC 1.2.1.20). Catalysed by succinate-semialdehyde dehydrogenase / glutarate-semialdehyde dehydrogenase: MA_0705, MA_1355.
- alpha-D-Glucose 6-phosphate <=> beta-D-Glucose 6-phosphate (R02739, EC 5.3.1.9). Catalysed by glucose-6-phosphate isomerase, archaeal: MA_0821.
- 2-Phosphoglycolate <=> Glycolate. 2-Phosphoglycolate + H2O <=> Glycolate + Orthophosphate (R01334, EC 3.1.3.18). Catalysed by phosphoglycolate phosphatase: MA_2967; phosphoglycolate phosphatase: MA_3544.
- Glycolate + Oxygen <=> Glyoxylate + Hydrogen peroxide (R00475, EC 1.1.3.15). Catalysed by glycolate dehydrogenase FAD-linked subunit: MA_4631.
- 3-Ketoglutaryl-[acp] methyl ester <=> 3-Hydroxyglutaryl-[acp] methyl ester. 3-Ketoglutaryl-[acp] methyl ester + NADPH + H+ <=> 3-Hydroxyglutaryl-[acp] methyl ester + NADP+ (R10116, EC 1.1.1.100). Catalysed by 3-oxoacyl-[acyl-carrier protein] reductase: fabG2, fabG1.
- 3-Ketopimeloyl-[acp] methyl ester <=> 3-Hydroxypimeloyl-[acp] methyl ester. 3-Ketopimeloyl-[acp] methyl ester + NADPH + H+ <=> 3-Hydroxypimeloyl-[acp] methyl ester + NADP+ (R10120, EC 1.1.1.100). Catalysed by 3-oxoacyl-[acyl-carrier protein] reductase: fabG2, fabG1.
- Adenylyl-[sulfur-carrier protein] <=> Thiocarboxy-[sulfur-carrier protein]. [Enzyme]-S-sulfanylcysteine + Adenylyl-[sulfur-carrier protein] + Reduced acceptor <=> AMP + Thiocarboxy-[sulfur-carrier protein] + [Enzyme]-cysteine + Acceptor (R07461, EC 2.8.1.4). Catalysed by tRNA uracil 4-sulfurtransferase: thiI (MA_1466).
- Demethylmenaquinol <=> Menaquinol. Demethylmenaquinol + S-Adenosyl-L-methionine <=> Menaquinol + S-Adenosyl-L-homocysteine (R09736, EC 2.1.1.163). Catalysed by demethylmenaquinone methyltransferase / 2-methoxy-6-polyprenyl-1,4-benzoquinol methylase: MA_1319.
- 4-Hydroxybenzoate + all-trans-Polyprenyl diphosphate <=> 4-Hydroxy-3-polyprenylbenzoate. all-trans-Polyprenyl diphosphate + 4-Hydroxybenzoate <=> 4-Hydroxy-3-polyprenylbenzoate + Diphosphate (R05000, EC 2.5.1.39). Catalysed by 4-hydroxybenzoate polyprenyltransferase: MA_4420.
- 4-Hydroxy-3-polyprenylbenzoate <=> 2-Polyprenylphenol. 2-Polyprenylphenol + CO2 <=> 4-Hydroxy-3-polyprenylbenzoate (R04985, EC 4.1.1.98). Catalysed by flavin prenyltransferase: MA_0711.
- 2-Methoxy-6-all-trans-polyprenyl-1,4-benzoquinol <=> 5-Methoxy-2-methyl-3-(all-trans-polyprenyl)benzene-1,4-diol. S-Adenosyl-L-methionine + 2-Methoxy-6-all-trans-polyprenyl-1,4-benzoquinol <=> S-Adenosyl-L-homocysteine + 5-Methoxy-2-methyl-3-(all-trans-polyprenyl)benzene-1,4-diol (R09737, EC 2.1.1.201). Catalysed by demethylmenaquinone methyltransferase / 2-methoxy-6-polyprenyl-1,4-benzoquinol methylase: MA_1319.
- UDP-glucose <=> UDP-glucuronate. UDP-glucose + H2O + 2 NAD+ <=> UDP-glucuronate + 2 NADH + 2 H+ (R00286, EC 1.1.1.22). Catalysed by UDPglucose 6-dehydrogenase: MA_4457.
- N-Succinyl-2-L-amino-6-oxoheptanedioate <=> N-Succinyl-LL-2,6-diaminoheptanedioate. N-Succinyl-LL-2,6-diaminoheptanedioate + 2-Oxoglutarate <=> N-Succinyl-2-L-amino-6-oxoheptanedioate + L-Glutamate (R04475, EC 2.6.1.17). Catalysed by acetylornithine/N-succinyldiaminopimelate aminotransferase: argD.
- Phenylacetic acid <=> Phenylacetyl-CoA. ATP + Phenylacetic acid + CoA <=> AMP + Diphosphate + Phenylacetyl-CoA (R02539, EC 6.2.1.30). Catalysed by phenylacetate-CoA ligase: MA_1725, MA_2244, ftsA (MA_3853).
- 3,4-Dihydroxy-L-phenylalanine <=> 4,5-seco-Dopa. 3,4-Dihydroxy-L-phenylalanine + Oxygen <=> 4,5-seco-Dopa (R08836, EC 1.13.11.-). Catalysed by 4,5-DOPA dioxygenase extradiol: MA_0486.
- L-Formylkynurenine <=> L-Kynurenine. L-Formylkynurenine + H2O <=> Formate + L-Kynurenine (R01959, EC 3.5.1.9). Catalysed by arylformamidase: MA_3747.
- (Z)-But-2-ene-1,2,3-tricarboxylate <=> (2S,3R)-3-Hydroxybutane-1,2,3-tricarboxylate. (2S,3R)-3-Hydroxybutane-1,2,3-tricarboxylate <=> (Z)-But-2-ene-1,2,3-tricarboxylate + H2O (R04425, EC 4.2.1.99). Catalysed by aconitate hydratase A / 2-methylisocitrate dehydratase: MA_0250.
- L-Leucine <=> 4-Methyl-2-oxopentanoate. L-Leucine + 2-Oxoglutarate <=> 4-Methyl-2-oxopentanoate + L-Glutamate (R01090, EC 2.6.1.42). Catalysed by branched-chain amino acid aminotransferase: ilvE.
- Oxaloacetate <=> L-Aspartate. L-Aspartate + 2-Oxoglutarate <=> Oxaloacetate + L-Glutamate (R00355, EC 2.6.1.1). Catalysed by aspartate aminotransferase: MA_1385, aspB.
- Indoleglycerol phosphate <=> Indole. Indoleglycerol phosphate <=> Indole + D-Glyceraldehyde 3-phosphate (R02340, EC 4.2.1.20). Catalysed by tryptophan synthase alpha chain: trpA; tryptophan synthase beta chain: trpB; tryptophan synthase beta chain: trpB.
- Nitrogen <=> Ammonia. 16 ATP + Nitrogen + 8 Reduced ferredoxin + 8 H+ + 16 H2O <=> 16 Orthophosphate + 16 ADP + 8 Oxidized ferredoxin + 2 Ammonia + Hydrogen (R05185, EC 1.18.6.1). Catalysed by nitrogenase delta subunit: anfG (MA_1209); nitrogenase molybdenum-iron protein alpha chain: anfD (MA_1210), nifD (MA_3898); nitrogenase iron protein NifH: nifH (MA_1633), MA_2032, nifH (MA_3895); nitrogenase molybdenum-iron protein beta chain: anfK (MA_1208), nifK (MA_3899).
- Nitrogen <=> Ammonia. 12 Reduced ferredoxin + 12 H+ + Nitrogen + 40 ATP + 40 H2O <=> 12 Oxidized ferredoxin + 3 Hydrogen + 2 Ammonia + 40 ADP + 40 Orthophosphate (R12084, EC 1.18.6.2). Catalysed by vanadium-dependent nitrogenase alpha chain: vnfD (MA_1216); vanadium-dependent nitrogenase beta chain: vnfK (MA_1218); vanadium nitrogenase delta subunit: vnfG (MA_1217); vanadium nitrogenase iron protein: anfH (MA_1205), vnfH (MA_1213).
- 7,8-Dihydroneopterin 3'-triphosphate <=> 6-Carboxy-5,6,7,8-tetrahydropterin. 7,8-Dihydroneopterin 3'-triphosphate + H2O <=> 6-Carboxy-5,6,7,8-tetrahydropterin + Acetaldehyde + Triphosphate (R09959, EC 4.1.2.50). Catalysed by 6-pyruvoyltetrahydropterin/6-carboxytetrahydropterin synthase: ptpS (MA_0956), MA_4196.
- 6-Carboxy-5,6,7,8-tetrahydropterin <=> 7-Carboxy-7-carbaguanine. 6-Carboxy-5,6,7,8-tetrahydropterin <=> 7-Carboxy-7-carbaguanine + Ammonia (R10002, EC 4.3.99.3). Catalysed by 7-carboxy-7-deazaguanine synthase: MA_4197.
- 7-Carboxy-7-carbaguanine <=> 7-Cyano-7-carbaguanine. 2 ATP + Ammonia + 7-Carboxy-7-carbaguanine <=> 2 AMP + 2 Diphosphate + 7-Cyano-7-carbaguanine (R09978, EC 6.3.4.20). Catalysed by 7-cyano-7-deazaguanine synthase: exsB (MA_4199).
- 5,10-Methylenetetrahydrofolate <=> 5-Methyltetrahydrofolate. 5-Methyltetrahydrofolate + NAD+ <=> 5,10-Methylenetetrahydrofolate + NADH + H+ (R07168, EC 1.5.1.54). Catalysed by methylenetetrahydrofolate reductase (NADH): metF (MA_3514).
- Tetrahydrofolate + Acetyl-CoA <=> CO + 5-Methyltetrahydrofolate. Tetrahydrofolate + Acetyl-CoA <=> 5-Methyltetrahydrofolate + CoA + CO (R10243, EC 2.1.1.258, 2.3.1.169). Catalysed by acetyl-CoA decarbonylase/synthase, CODH/ACS complex subunit delta: cdhD; acetyl-CoA decarbonylase/synthase, CODH/ACS complex subunit gamma: cdhE.
- 2-Oxo-3-hydroxy-4-phosphobutanoate <=> O-Phospho-4-hydroxy-L-threonine. O-Phospho-4-hydroxy-L-threonine + 2-Oxoglutarate <=> 2-Oxo-3-hydroxy-4-phosphobutanoate + L-Glutamate (R05085, EC 2.6.1.52). Catalysed by phosphoserine aminotransferase: serC.
- IMP <=> Inosine. IMP + H2O <=> Inosine + Orthophosphate (R01126, EC 3.1.3.5). Catalysed by 5'/3'-nucleotidase: MA_0104.
- AMP <=> Adenosine. AMP + H2O <=> Adenosine + Orthophosphate (R00183, EC 3.1.3.5). Catalysed by 5'/3'-nucleotidase: MA_0104.
- Thiamin monophosphate <=> Thiamine. Thiamin monophosphate + H2O <=> Thiamine + Orthophosphate (R02135, EC 3.1.3.1, 3.1.3.100). Catalysed by alkaline phosphatase: phoA; ribosome biogenesis GTPase / thiamine phosphate phosphatase: MA_3445.
- 2-trans,6-trans-Farnesal <=> Farnesoic acid. 2-trans,6-trans-Farnesal + NAD+ + H2O <=> Farnesoic acid + NADH + H+ (R08146, EC 1.2.1.3). Catalysed by aldehyde dehydrogenase (NAD+): aldH (MA_2860).
- Starch <=> Maltodextrin. Starch + n H2O <=> (n+1) Maltodextrin (R11261, EC 3.2.1.68). Catalysed by isoamylase: treX (MA_2000).
- S-Adenosyl-L-methionine <=> S-Adenosyl-L-homocysteine (R10404, EC 2.1.1.-). Catalysed by putative AdoMet-dependent methyltransferase: MA_0148.
- 7,8-Dihydroneopterin 3'-triphosphate <=> 6-Pyruvoyltetrahydropterin. 7,8-Dihydroneopterin 3'-triphosphate <=> 6-Pyruvoyltetrahydropterin + Triphosphate (R04286, EC 4.2.3.12). Catalysed by 6-pyruvoyltetrahydropterin/6-carboxytetrahydropterin synthase: ptpS, MA_4196.
- Ammonia <=> L-Glutamine. ATP + L-Glutamate + Ammonia <=> ADP + Orthophosphate + L-Glutamine (R00253, EC 6.3.1.2). Catalysed by glutamine synthetase: glnA (MA_3382), glnA (MA_4216).
- (2R)-3-Sulfolactate <=> 3-Sulfopyruvate. (2R)-3-Sulfolactate + NAD+ <=> 3-Sulfopyruvate + NADH + H+ (R07136, EC 1.1.1.37). Catalysed by malate dehydrogenase: MA_0819.
- 3-Sulfopyruvate <=> Sulfoacetaldehyde. 3-Sulfopyruvate <=> Sulfoacetaldehyde + CO2 (R05774, EC 4.1.1.79). Catalysed by sulfopyruvate decarboxylase: comDE (MA_3298).
- Sulfoacetaldehyde <=> Coenzyme M. [Protein]-S-sulfanyl-L-cysteine + Sulfoacetaldehyde + 4 Reduced ferredoxin + 4 H+ <=> [Protein]-L-cysteine + Coenzyme M + 4 Oxidized ferredoxin (R09153, EC 2.8.1.17). Catalysed by sulfoacetaldehyde sulfurtransferase: MA_3299.
- D-Glyceraldehyde <=> D-Glycerate. D-Glyceraldehyde + H2O + Oxidized ferredoxin <=> D-Glycerate + H+ + Reduced ferredoxin (R08571, EC 1.2.7.5). Catalysed by aldehyde:ferredoxin oxidoreductase: MA_1714, MA_2962, aor (MA_3989).
- L-Aspartate <=> beta-Alanine. L-Aspartate <=> beta-Alanine + CO2 (R00489, EC 4.1.1.11, 4.1.1.15). Catalysed by glutamate decarboxylase: MA_1949; tyrosine decarboxylase / aspartate 1-decarboxylase: MA_0006.
- O-Phospho-L-homoserine <=> L-Threonine. O-Phospho-L-homoserine + H2O <=> L-Threonine + Orthophosphate (R01466, EC 4.2.3.1). Catalysed by threonine synthase: thrC (MA_1610).
- 3-Aminopropanal <=> beta-Alanine. 3-Aminopropanal + NAD+ + H2O <=> beta-Alanine + NADH + H+ (R00904, EC 1.2.1.3). Catalysed by aldehyde dehydrogenase (NAD+): aldH.
- GDP-mannose <=> GDP-4-dehydro-6-deoxy-D-mannose. GDP-mannose <=> GDP-4-dehydro-6-deoxy-D-mannose + H2O (R00888, EC 4.2.1.47). Catalysed by GDPmannose 4,6-dehydratase: gmd (MA_1173), gmd (MA_1174).
- 1D-myo-Inositol 3-phosphate <=> myo-Inositol. 1D-myo-Inositol 3-phosphate + H2O <=> myo-Inositol + Orthophosphate (R01187, EC 3.1.3.25). Catalysed by myo-inositol-1(or 4)-monophosphatase: MA_3344.
- N4-Acetylaminobutanal <=> 4-Acetamidobutanoate. N4-Acetylaminobutanal + NAD+ + H2O <=> 4-Acetamidobutanoate + NADH + H+ (R05050, EC 1.2.1.3). Catalysed by aldehyde dehydrogenase (NAD+): aldH.
- 3'-Phosphoadenylyl sulfate <=> Sulfite. Thioredoxin + 3'-Phosphoadenylyl sulfate <=> Thioredoxin disulfide + Sulfite + Adenosine 3',5'-bisphosphate (R02021, EC 1.8.4.8). Catalysed by phosphoadenosine phosphosulfate reductase: MA_2894.
- 2,5-Dioxopentanoate <=> 2-Oxoglutarate. 2,5-Dioxopentanoate + NADP+ + H2O <=> 2-Oxoglutarate + NADPH + H+ (R00264, EC 1.2.1.3). Catalysed by aldehyde dehydrogenase (NAD+): aldH.
- (S)-1-Pyrroline-5-carboxylate <=> L-Proline. L-Proline + NAD+ <=> (S)-1-Pyrroline-5-carboxylate + NADH + H+ (R01248, EC 1.5.1.2). Catalysed by pyrroline-5-carboxylate reductase: proC.
- Methanol <=> 2-(Methylthio)ethanesulfonate. Methanol + Coenzyme M <=> 2-(Methylthio)ethanesulfonate + H2O (R09098, EC 2.1.1.246, 2.1.1.90). Catalysed by methanol---5-hydroxybenzimidazolylcobamide Co-methyltransferase: mtaB1 (MA_0455), mtaB3 (MA_1616), mtaB2 (MA_4392); [methyl-Co(III) methanol/glycine betaine-specific corrinoid protein]:coenzyme M methyltransferase: cmtM (MA_0779), cmtM (MA_1615), cmtM (MA_2163), cmtM (MA_3613), mtaA (MA_4379), cmtM (MA_4559); methanol corrinoid protein: mtaC1 (MA_0456), mtaC3 (MA_1617), mtaC2 (MA_4391).
- Phosphatidylserine <=> Phosphatidylethanolamine. Phosphatidylserine <=> Phosphatidylethanolamine + CO2 (R02055, EC 4.1.1.65). Catalysed by phosphatidylserine decarboxylase: psd (MA_0115).
- L-Arogenate <=> L-Phenylalanine. L-Arogenate <=> L-Phenylalanine + H2O + CO2 (R00691, EC 4.2.1.51). Catalysed by prephenate dehydratase: pheA.
- L-Ornithine <=> Putrescine. L-Ornithine <=> Putrescine + CO2 (R00670, EC 4.1.1.17). Catalysed by ornithine decarboxylase: MA_2728.
- Betaine aldehyde <=> Betaine. Betaine aldehyde + NAD+ + H2O <=> Betaine + NADH + 2 H+ (R02565, EC 1.2.1.8). Catalysed by betaine-aldehyde dehydrogenase: aldH6 (MA_4079).
- Betaine aldehyde <=> Betaine. Betaine aldehyde + NADP+ + H2O <=> Betaine + NADPH + 2 H+ (R02566, EC 1.2.1.8). Catalysed by betaine-aldehyde dehydrogenase: aldH6.
- D-Ribose 5-phosphate <=> 5-Phospho-alpha-D-ribose 1-diphosphate. ATP + D-Ribose 5-phosphate <=> AMP + 5-Phospho-alpha-D-ribose 1-diphosphate (R01049, EC 2.7.6.1). Catalysed by ribose-phosphate pyrophosphokinase: prs (MA_1167).
- ADP + Orthophosphate <=> ATP + H2O. ATP + H2O <=> ADP + Orthophosphate (R00086, EC 3.6.1.15). Catalysed by nucleoside-triphosphatase: MA_3402.
- D-Ribose 5-phosphate + D-Glyceraldehyde 3-phosphate + L-Glutamine <=> Pyridoxal phosphate. D-Ribose 5-phosphate + D-Glyceraldehyde 3-phosphate + L-Glutamine <=> Pyridoxal phosphate + L-Glutamate + 3 H2O + Orthophosphate (R10089, EC 4.3.3.6). Catalysed by pyridoxal 5'-phosphate synthase pdxS subunit: pyrOA (MA_1567); pyridoxal 5'-phosphate synthase pdxT subunit: pyrOB (MA_1566).
- 3-Oxostearoyl-[acp] <=> (3R)-3-Hydroxyoctadecanoyl-[acyl-carrier protein]. 3-Oxostearoyl-[acp] + NADPH + H+ <=> (3R)-3-Hydroxyoctadecanoyl-[acyl-carrier protein] + NADP+ (R07763, EC 1.1.1.100). Catalysed by 3-oxoacyl-[acyl-carrier protein] reductase: fabG2, fabG1.
- CoA <=> Acyl-carrier protein. CoA + Apo-[acyl-carrier protein] <=> Adenosine 3',5'-bisphosphate + Acyl-carrier protein (R01625, EC 2.7.8.-). Catalysed by 4'-phosphopantetheinyl transferase: MA_3719.
- 3-Oxopropanoate <=> beta-Alanine. beta-Alanine + 2-Oxoglutarate <=> 3-Oxopropanoate + L-Glutamate (R00908, EC 2.6.1.19). Catalysed by 4-aminobutyrate aminotransferase: argD.
- Propanoyl-CoA <=> Propanoyl phosphate. Propanoyl-CoA + Orthophosphate <=> Propanoyl phosphate + CoA (R00921, EC 2.3.1.8). Catalysed by phosphate acetyltransferase: pta.
- 2,5-Dichloro-4-oxohex-2-enedioate <=> 2,5-Dichloro-carboxymethylenebut-2-en-4-olide. 2,5-Dichloro-carboxymethylenebut-2-en-4-olide + H2O <=> 2,5-Dichloro-4-oxohex-2-enedioate (R06835, EC 3.1.1.45). Catalysed by carboxymethylenebutenolidase: MA_1571.
- L-Glutamate <=> L-Glutamine. L-Glutamine + H2O <=> L-Glutamate + Ammonia (R00256, EC 3.5.1.2, 6.3.5.5). Catalysed by carbamoyl-phosphate synthase large subunit: MA_2143; carbamoyl-phosphate synthase small subunit: MA_2144; phosphoribosylformylglycinamidine synthase subunit PurQ / glutaminase: MA_1963.
- 2-Oxoglutarate <=> L-Glutamate. 2 L-Glutamate + NADP+ <=> L-Glutamine + 2-Oxoglutarate + NADPH + H+ (R00114, EC 1.4.1.13). Catalysed by glutamate synthase (NADPH) small chain: gltD.
- 2-Oxoglutarate <=> L-Glutamate. L-Glutamate + NAD+ + H2O <=> 2-Oxoglutarate + Ammonia + NADH + H+ (R00243, EC 1.4.1.3). Catalysed by glutamate dehydrogenase (NAD(P)+): gdhA.
- (4R)-4-Hydroxy-2-oxoglutarate <=> L-erythro-4-Hydroxyglutamate. L-erythro-4-Hydroxyglutamate + 2-Oxoglutarate <=> (4R)-4-Hydroxy-2-oxoglutarate + L-Glutamate (R05052, EC 2.6.1.1). Catalysed by aspartate aminotransferase: MA_1385, aspB.
- Glyoxylate <=> Glycolate. Glycolate + Acceptor <=> Glyoxylate + Reduced acceptor (R00476, EC 1.1.99.14). Catalysed by glycolate dehydrogenase FAD-linked subunit: MA_4631.
- Acetate <=> Acetyl-CoA. ATP + Acetate + CoA <=> ADP + Acetyl-CoA + Orthophosphate (R00229, EC 6.2.1.13). Catalysed by acetate---CoA ligase (ADP-forming) subunit alpha: acdA (MA_3168); acetate---CoA ligase (ADP-forming) subunit beta: acdB (MA_3602).
- Acetate <=> Acetyl adenylate. ATP + Acetate <=> Diphosphate + Acetyl adenylate (R00316, EC 6.2.1.1). Catalysed by acetyl-CoA synthetase: MA_2912.
- Acetyl adenylate <=> Acetyl-CoA. Acetyl adenylate + CoA <=> AMP + Acetyl-CoA (R00236, EC 6.2.1.1). Catalysed by acetyl-CoA synthetase: MA_2912.
- Acetaldehyde <=> Acetate. Acetaldehyde + NAD+ + H2O <=> Acetate + NADH + H+ (R00710, EC 1.2.1.3). Catalysed by aldehyde dehydrogenase (NAD+): aldH.
- alpha-D-Ribose 1,2-cyclic phosphate 5-phosphate <=> D-Ribose 1,5-bisphosphate. alpha-D-Ribose 1,2-cyclic phosphate 5-phosphate + H2O <=> D-Ribose 1,5-bisphosphate (R10205, EC 3.1.4.55). Catalysed by phosphoribosyl 1,2-cyclic phosphate phosphodiesterase: phnP (MA_4065).
- (S)-Lactate <=> (R)-Lactate (R01450, EC 5.1.2.1). Catalysed by lactate racemase: MA_1312, MA_1313.
- Acetyl phosphate <=> Acetate. Acetyl phosphate + H2O <=> Acetate + Orthophosphate (R00317, EC 3.6.1.7). Catalysed by acylphosphatase: MA_3367.
- L-Cysteate <=> 3-Sulfopyruvate. L-Cysteate + 2-Oxoglutarate <=> 3-Sulfopyruvate + L-Glutamate (R02433, EC 2.6.1.1). Catalysed by aspartate aminotransferase: MA_1385, aspB.
- D-Alanine <=> D-Alanyl-D-alanine. ATP + 2 D-Alanine <=> ADP + Orthophosphate + D-Alanyl-D-alanine (R01150, EC 6.3.2.4). Catalysed by D-alanine-D-alanine ligase: MA_4352.
- 3-Sulfinylpyruvate <=> 3-Sulfino-L-alanine. 3-Sulfino-L-alanine + 2-Oxoglutarate <=> 3-Sulfinylpyruvate + L-Glutamate (R02619, EC 2.6.1.1). Catalysed by aspartate aminotransferase: MA_1385, aspB.
- L-Cysteine + [Enzyme]-cysteine <=> [Enzyme]-S-sulfanylcysteine. [Enzyme]-cysteine + L-Cysteine <=> [Enzyme]-S-sulfanylcysteine + L-Alanine (R07460, EC 2.8.1.7). Catalysed by cysteine desulfurase: MA_0808, MA_2718, MA_3264.
- 3-Sulfino-L-alanine <=> Hypotaurine. 3-Sulfino-L-alanine <=> Hypotaurine + CO2 (R02466, EC 4.1.1.15). Catalysed by glutamate decarboxylase: MA_1949.
- Taurine <=> L-Cysteate. L-Cysteate <=> Taurine + CO2 (R01682, EC 4.1.1.15). Catalysed by glutamate decarboxylase: MA_1949.
- Mercaptopyruvate <=> L-Cysteine. L-Cysteine + 2-Oxoglutarate <=> Mercaptopyruvate + Glutamate (R00896, EC 2.6.1.1). Catalysed by aspartate aminotransferase: MA_1385, aspB.
- Phosphoenolpyruvate <=> Pyruvate. Nucleoside triphosphate + Pyruvate <=> NDP + Phosphoenolpyruvate (R02320, EC 2.7.1.40). Catalysed by pyruvate kinase: pyk.
- Phosphoenolpyruvate <=> Enolpyruvoyl-2-diphospho-5'-guanosine. Phosphoenolpyruvate + GTP <=> Enolpyruvoyl-2-diphospho-5'-guanosine + Diphosphate (R12646, EC 2.7.7.105). Catalysed by 2-phospho-L-lactate/phosphoenolpyruvate guanylyltransferase: MA_1488.
- Enolpyruvoyl-2-diphospho-5'-guanosine <=> Dehydro coenzyme F420-0. Enolpyruvoyl-2-diphospho-5'-guanosine + 7,8-Didemethyl-8-hydroxy-5-deazariboflavin <=> GMP + Dehydro coenzyme F420-0 (R12648, EC 2.7.8.28). Catalysed by LPPG:FO 2-phospho-L-lactate transferase: MA_0714.
- L-Threonine O-3-phosphate <=> D-1-Aminopropan-2-ol O-phosphate. L-Threonine O-3-phosphate <=> D-1-Aminopropan-2-ol O-phosphate + CO2 (R06530, EC 4.1.1.81). Catalysed by threonine-phosphate decarboxylase: hisC (MA_0942).
- D-Glutamate <=> D-Glutamine. D-Glutamine + H2O <=> D-Glutamate + Ammonia (R01579, EC 3.5.1.2). Catalysed by phosphoribosylformylglycinamidine synthase subunit PurQ / glutaminase: MA_1963.
- 5'-Methylthioadenosine <=> 5'-S-Methyl-5'-thioinosine. 5'-Methylthioadenosine + H2O <=> 5'-S-Methyl-5'-thioinosine + Ammonia (R09660, EC 3.5.4.31). Catalysed by 5-methylthioadenosine/S-adenosylhomocysteine deaminase: MA_1276.
- 5'-S-Methyl-5'-thioinosine <=> S-Methyl-5-thio-D-ribose 1-phosphate. 5'-S-Methyl-5'-thioinosine + Orthophosphate <=> Hypoxanthine + S-Methyl-5-thio-D-ribose 1-phosphate (R09668, EC 2.4.2.44). Catalysed by 5'-methylthioinosine phosphorylase: MA_1409.
- (S)-3-Hydroxyisobutyrate <=> (S)-Methylmalonate semialdehyde. (S)-3-Hydroxyisobutyrate + NAD+ <=> (S)-Methylmalonate semialdehyde + NADH + H+ (R05066, EC 1.1.1.31). Catalysed by 3-hydroxyisobutyrate dehydrogenase: MA_0614.
- (S)-Methylmalonate semialdehyde <=> Methylmalonate. (S)-Methylmalonate semialdehyde + NAD+ + H2O <=> Methylmalonate + NADH + H+ (R03869, EC 1.2.1.3). Catalysed by aldehyde dehydrogenase (NAD+): aldH.
- L-Phenylalanine <=> N-Acetyl-L-phenylalanine. Acetyl-CoA + L-Phenylalanine <=> CoA + N-Acetyl-L-phenylalanine (R00693, EC 2.3.1.53). Catalysed by L-phenylalanine/L-methionine N-acetyltransferase: MA_4514.
- L-Phenylalanine <=> 2-Phenylacetamide. L-Phenylalanine + Oxygen <=> 2-Phenylacetamide + CO2 (R00698, EC 1.11.1.21). Catalysed by catalase-peroxidase: MA_0972.
- 4-Coumaryl alcohol <=> p-Hydroxyphenyl lignin (R04007, EC 1.11.1.21). Catalysed by catalase-peroxidase: MA_0972.
- Coniferyl alcohol <=> Guaiacyl lignin (R02596, EC 1.11.1.21). Catalysed by catalase-peroxidase: MA_0972.
- Sinapyl alcohol <=> Syringyl lignin (R03919, EC 1.11.1.21). Catalysed by catalase-peroxidase: MA_0972.
- D-Fructose 1,6-bisphosphate <=> 6-Deoxy-5-ketofructose 1-phosphate. Methylglyoxal + D-Fructose 1,6-bisphosphate <=> D-Glyceraldehyde 3-phosphate + 6-Deoxy-5-ketofructose 1-phosphate (R10049, EC 2.2.1.11). Catalysed by fructose-bisphosphate aldolase / 6-deoxy-5-ketofructose 1-phosphate synthase: MA_2666, MA_3889.
- 6-Deoxy-5-ketofructose 1-phosphate <=> 2-Amino-3,7-dideoxy-D-threo-hept-6-ulosonic acid. L-Aspartate 4-semialdehyde + 6-Deoxy-5-ketofructose 1-phosphate <=> 2-Amino-3,7-dideoxy-D-threo-hept-6-ulosonic acid + Hydroxypyruvaldehyde phosphate (R08568, EC 2.2.1.10). Catalysed by fructose-bisphosphate aldolase / 2-amino-3,7-dideoxy-D-threo-hept-6-ulosonate synthase: MA_0439, deoC.
- 2-Amino-3,7-dideoxy-D-threo-hept-6-ulosonic acid <=> 3-Dehydroquinate. 2-Amino-3,7-dideoxy-D-threo-hept-6-ulosonic acid + H2O + NAD+ <=> 3-Dehydroquinate + Ammonia + NADH + H+ (R08569, EC 1.4.1.24). Catalysed by 3-dehydroquinate synthase II: MA_4592.
- Guanosine 3'-diphosphate 5'-triphosphate <=> Guanosine 3',5'-bis(diphosphate). Guanosine 3'-diphosphate 5'-triphosphate + H2O <=> Guanosine 3',5'-bis(diphosphate) + Orthophosphate (R03409, EC 3.6.1.11, 3.6.1.40). Catalysed by exopolyphosphatase / guanosine-5'-triphosphate,3'-diphosphate pyrophosphatase: ppx (MA_0083), ppx (MA_2351).
- GDP <=> GTP. GTP + Pyruvate <=> GDP + Phosphoenolpyruvate (R00430, EC 2.7.1.40). Catalysed by pyruvate kinase: pyk.
- GTP <=> 3',5'-Cyclic GMP. GTP <=> 3',5'-Cyclic GMP + Diphosphate (R00434, EC 4.6.1.1). Catalysed by adenylate cyclase: MA_1562; adenylate cyclase, class 2: cyaB (MA_4044).
- 3',5'-Cyclic GMP <=> GMP. 3',5'-Cyclic GMP + H2O <=> GMP (R01234, EC 3.1.4.17). Catalysed by 3',5'-cyclic-nucleotide phosphodiesterase: MA_4172.
- GMP <=> Guanosine. ATP + Guanosine <=> ADP + GMP (R01228, EC 2.7.1.73). Catalysed by nucleoside kinase: MA_1373.
- Xanthosine 5'-phosphate <=> Xanthosine. Xanthosine 5'-phosphate + H2O <=> Xanthosine + Orthophosphate (R02719, EC 3.1.3.5). Catalysed by 5'/3'-nucleotidase: MA_0104.
- dGTP <=> dGMP. dGTP + H2O <=> dGMP + Diphosphate (R01855, EC 3.6.1.-). Catalysed by XTP/dITP diphosphohydrolase: MA_3706.
- Deoxyguanosine <=> dGMP. dGMP + H2O <=> Deoxyguanosine + Orthophosphate (R01968, EC 3.1.3.5). Catalysed by 5'/3'-nucleotidase: MA_0104.
- GTP <=> 7,8-Dihydroneopterin 2',3'-cyclic phosphate. GTP + H2O <=> 7,8-Dihydroneopterin 2',3'-cyclic phosphate + Formate + Diphosphate (R10348, EC 3.5.4.39). Catalysed by GTP cyclohydrolase IV: MA_4517.
- GTP <=> dGTP. GTP + Formate <=> dGTP + CO2 + H2O (R11633, EC 1.1.98.6). Catalysed by ribonucleoside-triphosphate reductase (formate): nrdD (MA_0072).
- Tetrahydrofolate <=> 5,10-Methenyltetrahydrofolate. 5'-Phosphoribosylglycinamide + 5,10-Methenyltetrahydrofolate + H2O <=> 5'-Phosphoribosyl-N-formylglycinamide + Tetrahydrofolate (R04326, EC 2.1.2.2). Catalysed by phosphoribosylglycinamide formyltransferase 1: MA_0316, purN.
- L-Methionine <=> Methanethiol. O-Acetyl-L-homoserine + Methanethiol <=> L-Methionine + Acetate (R00651, EC 2.5.1.49). Catalysed by O-acetylhomoserine (thiol)-lyase: metY (MA_2715).
- AMP <=> Adenine. AMP + Diphosphate <=> Adenine + 5-Phospho-alpha-D-ribose 1-diphosphate (R00190, EC 2.4.2.7). Catalysed by adenine phosphoribosyltransferase: hpt (MA_0717).
- ATP <=> 3',5'-Cyclic AMP. ATP <=> 3',5'-Cyclic AMP + Diphosphate (R00089, EC 4.6.1.1). Catalysed by adenylate cyclase: MA_1562; adenylate cyclase, class 2: cyaB.
- 3',5'-Cyclic AMP <=> AMP. 3',5'-Cyclic AMP + H2O <=> AMP (R00191, EC 3.1.4.17). Catalysed by 3',5'-cyclic-nucleotide phosphodiesterase: MA_4172.
- dATP <=> dADP. dATP + Pyruvate <=> dADP + Phosphoenolpyruvate (R01138, EC 2.7.1.40). Catalysed by pyruvate kinase: pyk.
- dADP <=> dAMP. ATP + dAMP <=> ADP + dADP (R01547, EC 2.7.4.3). Catalysed by adenylate kinase: adk; adenylate kinase: MA_3730.
- dAMP <=> Deoxyadenosine. dAMP + H2O <=> Deoxyadenosine + Orthophosphate (R02088, EC 3.1.3.5). Catalysed by 5'/3'-nucleotidase: MA_0104.
- ATP <=> dATP. ATP + Formate <=> dATP + CO2 + H2O (R11634, EC 1.1.98.6). Catalysed by ribonucleoside-triphosphate reductase (formate): nrdD.
- Methanethiol <=> Dimethyl sulfide. S-Adenosyl-L-methionine + Methanethiol <=> S-Adenosyl-L-homocysteine + Dimethyl sulfide (R11546, EC 2.1.1.334). Catalysed by methanethiol S-methyltransferase: MA_2249.
- L-Methionine <=> Methanethiol. L-Methionine + H2O <=> Methanethiol + Ammonia + 2-Oxobutanoate (R00654, EC 4.4.1.11). Catalysed by methionine-gamma-lyase: mgl (MA_2532).
- Cob(I)yrinate a,c diamide <=> Adenosyl cobyrinate a,c diamide. Cob(I)yrinate a,c diamide + ATP <=> Adenosyl cobyrinate a,c diamide + Triphosphate (R05220, EC 2.5.1.17). Catalysed by cob(I)alamin adenosyltransferase: MA_2084.
- 1-(5'-Phosphoribosyl)-5-amino-4-imidazolecarboxamide <=> 5-Amino-4-imidazolecarboxyamide. 1-(5'-Phosphoribosyl)-5-amino-4-imidazolecarboxamide + Diphosphate <=> 5-Amino-4-imidazolecarboxyamide + 5-Phospho-alpha-D-ribose 1-diphosphate (R04378, EC 2.4.2.7). Catalysed by adenine phosphoribosyltransferase: hpt.
- IMP <=> Inosine. ATP + Inosine <=> ADP + IMP (R01131, EC 2.7.1.73). Catalysed by nucleoside kinase: MA_1373.
- Hypoxanthine <=> Adenine. Adenine + H2O <=> Hypoxanthine + Ammonia (R01244, EC 3.5.4.2). Catalysed by adenine deaminase: adeC (MA_2310).
- 2-Oxobutanoate <=> Propanoyl-CoA. 2 Oxidized ferredoxin + 2-Oxobutanoate + CoA <=> 2 Reduced ferredoxin + Propanoyl-CoA + CO2 + 2 H+ (R01199, EC 1.2.7.1). Catalysed by pyruvate ferredoxin oxidoreductase alpha subunit: porA; pyruvate ferredoxin oxidoreductase beta subunit: porB; pyruvate ferredoxin oxidoreductase delta subunit: porD; pyruvate ferredoxin oxidoreductase gamma subunit: porG.
- (S)-3-Methyl-2-oxopentanoic acid <=> (S)-2-Methylbutanoyl-CoA. (S)-3-Methyl-2-oxopentanoic acid + CoA + 2 Oxidized ferredoxin <=> (S)-2-Methylbutanoyl-CoA + CO2 + 2 Reduced ferredoxin + H+ (R08567, EC 1.2.7.7). Catalysed by 2-oxoisovalerate ferredoxin oxidoreductase alpha subunit: vorB (MA_2910); 2-oxoisovalerate ferredoxin oxidoreductase beta subunit: vorA (MA_2909); 2-oxoisovalerate ferredoxin oxidoreductase delta subunit: vorC (MA_2911).
- D-Fructose <=> D-Fructose 6-phosphate. ATP + D-Fructose <=> ADP + D-Fructose 6-phosphate (R00760, EC 2.7.1.4). Catalysed by fructokinase: MA_1840.
- D-Fructose 1-phosphate <=> Glycerone phosphate. D-Fructose 1-phosphate <=> Glycerone phosphate + D-Glyceraldehyde (R02568, EC 4.1.2.13). Catalysed by fructose-bisphosphate aldolase / 6-deoxy-5-ketofructose 1-phosphate synthase: MA_2666, MA_3889; fructose-bisphosphate aldolase / 2-amino-3,7-dideoxy-D-threo-hept-6-ulosonate synthase: MA_0439, deoC.
- D-Fructose 1-phosphate <=> 6-Deoxy-5-ketofructose 1-phosphate. Methylglyoxal + D-Fructose 1-phosphate <=> D-Glyceraldehyde + 6-Deoxy-5-ketofructose 1-phosphate (R10050, EC 2.2.1.11). Catalysed by fructose-bisphosphate aldolase / 6-deoxy-5-ketofructose 1-phosphate synthase: MA_2666, MA_3889.
